One subsystem of 1307427.5 (emmamglass/Bacterial_Pathogens_GENRE_Database), a genome-scale metabolic model of Fusobacterium vincentii ChDC F8: 37 reactions and 13 genes.
The model file names no subsystems; reactions are grouped by the subsystem or pathway that their identifiers have in BiGG, VMH, KEGG or MetaCyc, so a group may be only a fragment of its pathway.
Identifiers like fnt:HMPREF0405_01872 are KEGG genes, often of other species, which seem to stand in for this genome's matching genes.

1. ACCOACr, EC 6.4.1.2
   H2CO3 + ATP + Acetyl-CoA -> ADP + Phosphate + H+ + Malonyl-CoA  (cytosol)
   Genes: fnt:HMPREF0405_01872 or fnt:HMPREF0405_01871

2. FabD, EC 2.3.1.39, 2.3.1.85, 2.3.1.86
   Malonyl-CoA + H+ + ACP <-> Malonyl-acyl-carrierprotein- + CoA  (cytosol)
   Genes: fnt:HMPREF0405_01425

3. 3-oxo-hexanoyl-[acyl-carrier protein] synthase, EC 2.3.1.179, 2.3.1.180, 2.3.1.41
   Butyryl-ACP + Malonyl-acyl-carrierprotein- <-> CO2 + 3-Oxohexanoyl-[acp] + ACP  (cytosol)
   Genes: fnt:HMPREF0405_01427

4. 3-Hydroxyhexanoyl-[Acyl-Carrier Protein] Reductase, EC 1.1.1.100, 2.3.1.85, 2.3.1.86
   D-3-Hydroxyhexanoyl-[acp] + NADP <-> 3-Oxohexanoyl-[acp] + NADPH  (cytosol)
   Genes: fnc:HMPREF0946_00047 or asac:ATHSA_1478 or dwd:DSCW_59070

5. 3-oxoacyl-[acyl-carrier-protein] synthase, EC 2.3.1.179, 2.3.1.180, 2.3.1.41
   Myristoyl-ACP + Malonyl-acyl-carrierprotein- <-> CO2 + 3-oxohexadecanoyl-acp + ACP  (cytosol)
   Genes: fnt:HMPREF0405_01427

6. (3R)-3-Hydroxypalmitoyl-[acyl-carrier-protein]:NADP+ oxidoreductase, EC 1.1.1.100, 2.3.1.85, 2.3.1.86
   R-3-hydroxypalmitoyl-acyl-carrierprotein- + NADP + 2 H+ <-> 3-oxohexadecanoyl-acp + NADPH  (cytosol)
   Genes: fnc:HMPREF0946_00047 or asac:ATHSA_1478 or dwd:DSCW_59070

7. 3-oxo-decanoyl-[acyl-carrier protein] synthase, EC 2.3.1.179, 2.3.1.180, 2.3.1.41
   Octanoyl-ACP + Malonyl-acyl-carrierprotein- <-> CO2 + 3-oxodecanoyl-acp + ACP  (cytosol)
   Genes: fnt:HMPREF0405_01427

8. (3R)-3-Hydroxydecanoyl-[acyl-carrier-protein]:NADP+ oxidoreductase, EC 1.1.1.100, 2.3.1.85, 2.3.1.86
   (R)-3-Hydroxydecanoyl-[acyl-carrier protein] + NADP <-> 3-oxodecanoyl-acp + NADPH + H+  (cytosol)
   Genes: fnc:HMPREF0946_00047 or asac:ATHSA_1478 or dwd:DSCW_59070

9. Beta-Ketoacyl-Acp Synthetase, EC 2.3.1.179, 2.3.1.180, 2.3.1.41
   Dodecanoyl-ACP + Malonyl-acyl-carrierprotein- <-> CO2 + 3-oxotetradecanoyl-acp + ACP  (cytosol)
   Genes: fnt:HMPREF0405_01427

10. 3-Oxo-Meristoyl-[Acyl-Carrier Protein] Reductase, EC 1.1.1.100, 2.3.1.85, 2.3.1.86
   NADP + HMA <-> 3-oxotetradecanoyl-acp + NADPH  (cytosol)
   Genes: fnc:HMPREF0946_00047 or asac:ATHSA_1478 or dwd:DSCW_59070

11. 3-oxo-octanoyl-[acyl-carrier protein] synthase, EC 2.3.1.179, 2.3.1.180, 2.3.1.41
   Hexanoyl-ACP + H+ + Malonyl-acyl-carrierprotein- <-> CO2 + 3-oxooctanoyl-acp + ACP  (cytosol)
   Genes: fnt:HMPREF0405_01427

12. (3R)-3-Hydroxyoctanoyl-[acyl-carrier-protein]:NADP+ oxidoreductase, EC 1.1.1.100, 2.3.1.85, 2.3.1.86
   (R)-3-Hydroxyoctanoyl-[acyl-carrier protein] + NADP <-> 3-oxooctanoyl-acp + NADPH + H+  (cytosol)
   Genes: fnc:HMPREF0946_00047 or asac:ATHSA_1478 or dwd:DSCW_59070

13. Acetoacetyl-[Acyl-Carrier Protein] Synthase, EC 2.3.1.179, 2.3.1.180, 2.3.1.41
   Acetyl-ACP + Malonyl-acyl-carrierprotein- <-> CO2 + Acetoacetyl-ACP + ACP  (cytosol)
   Genes: fnt:HMPREF0405_01427

14. (3R)-3-Hydroxybutanoyl-[acyl-carrier protein]:NADP+ oxidoreductase, EC 1.1.1.100, 2.3.1.85, 2.3.1.86
   (R)-3-Hydroxybutanoyl-[acyl-carrier protein] + NADP <-> Acetoacetyl-ACP + NADPH  (cytosol)
   Genes: fnc:HMPREF0946_00047 or asac:ATHSA_1478 or dwd:DSCW_59070

15. 3-oxo-dodecanoyl-[acyl-carrier protein] synthase, EC 2.3.1.179, 2.3.1.180, 2.3.1.41
   Decanoyl-ACP + Malonyl-acyl-carrierprotein- <-> CO2 + 3-oxododecanoyl-acp + ACP  (cytosol)
   Genes: fnt:HMPREF0405_01427

16. 3-Oxo-Dodecanoyl-[Acyl-Carrier Protein] Reductase, EC 1.1.1.100, 2.3.1.85, 2.3.1.86
   D-3-Hydroxydodecanoyl-[acp] + NADP <-> 3-oxododecanoyl-acp + NADPH  (cytosol)
   Genes: fnc:HMPREF0946_00047 or asac:ATHSA_1478 or dwd:DSCW_59070

17. 3-Oxoacyl-[Acyl-Carrier-Protein] Synthase Homolog, EC 2.3.1.-, 2.3.1.179, 2.3.1.41
   hexadecanoyl-acp + H+ + Malonyl-acyl-carrierprotein- <-> CO2 + ACP + 3-Oxostearoyl-[acp]  (cytosol)
   Genes: fnt:HMPREF0405_01427

18. Fatty-Acyl-Acp Hydrolase (N-C12:0), EC 3.1.2.14, 3.1.2.21
   H2O + Dodecanoyl-ACP <-> ddca + H+ + ACP  (cytosol)

19. Oleoyl-[acyl-carrier-protein] hydrolase, EC 2.3.1.85, 3.1.2.14
   H2O + hexadecanoyl-acp <-> Palmitate + ACP  (cytosol)

20. Acyl-Coenzyme A Ligase, EC 6.2.1.3
   Palmitate + ATP + CoA -> Palmitoyl-CoA + PPi + AMP + H+  (cytosol)
   Genes: fnt:HMPREF0405_00670 or eyy:EGYY_03190 or bgm:CAL15_20670 or fnc:HMPREF0946_00336

21. 3-oxoacyl-[acyl-carrier-protein] reductase, EC 1.1.1.100
   3-Oxostearoyl-[acp] + NADPH + H+ <-> 3-Hydroxystearoyl-[acp] + NADP  (cytosol)
   Genes: fnc:HMPREF0946_00047 or asac:ATHSA_1478 or dwd:DSCW_59070

22. 3-Hydroxyacyl-Thioester Dehydratase, EC 4.2.1.-
   3-Hydroxystearoyl-[acp] <-> (2E)-Octadecenoyl-[acp] + H2O  (cytosol)
   Genes: fnc:HMPREF0946_00124

23. Trans-Octadec-2-Enoyl-[Acyl-Carrier-Protein] Reductase, EC 1.3.1.-, 1.3.1.9
   Stearoyl-[acyl-carrier protein] + NAD <-> NADH + H+ + (2E)-Octadecenoyl-[acp]  (cytosol)
   Genes: fnc:HMPREF0946_01510

24. Fatty-Acid Synthase, EC 2.3.1.85, 2.3.1.86, 4.2.1.58
   (R)-3-Hydroxyoctanoyl-[acyl-carrier protein] <-> (2E)-Octenoyl-[acp] + H2O  (cytosol)
   Genes: fnc:HMPREF0946_00124

25. Trans Oct-2-Enoyl-[Acp] Reductase, EC 1.3.1.9, 2.3.1.86
   NAD + Octanoyl-ACP <-> NADH + H+ + (2E)-Octenoyl-[acp]  (cytosol)
   Genes: fnc:HMPREF0946_01510

26. Fatty-Acid Synthase, EC 2.3.1.85, 2.3.1.86, 4.2.1.58
   D-3-Hydroxyhexanoyl-[acp] <-> (2E)-Hexenoyl-[acp] + H2O  (cytosol)
   Genes: fnc:HMPREF0946_00124

27. Trans Hex-2-Enoyl-[Acp]-Reductase, EC 1.3.1.9, 2.3.1.86
   NAD + Hexanoyl-ACP <-> NADH + H+ + (2E)-Hexenoyl-[acp]  (cytosol)
   Genes: fnc:HMPREF0946_01510

28. Fatty-Acid Synthase, EC 2.3.1.85, 2.3.1.86, 4.2.1.58
   (R)-3-Hydroxydecanoyl-[acyl-carrier protein] <-> (2E)-Decenoyl-[acp] + H2O + H+  (cytosol)
   Genes: fnc:HMPREF0946_00124

29. 2enoyl-acp reductase (c10:0), EC 1.3.1.9, 2.3.1.86
   NAD + Decanoyl-ACP <-> NADH + 2 H+ + (2E)-Decenoyl-[acp]  (cytosol)
   Genes: fnc:HMPREF0946_01510

30. Crotonoyl-[Acyl-Carrier-Protein] Hydratase, EC 4.2.1.58
   (R)-3-Hydroxybutanoyl-[acyl-carrier protein] <-> But-2-enoyl-[acyl-carrier protein] + H2O  (cytosol)
   Genes: fnc:HMPREF0946_00124

31. 2enoyl-acp reductase (c4:0), EC 1.3.1.9, 2.3.1.86
   NAD + Butyryl-ACP <-> NADH + 2 H+ + But-2-enoyl-[acyl-carrier protein]  (cytosol)
   Genes: fnc:HMPREF0946_01510

32. Fatty-Acid Synthase, EC 2.3.1.85, 2.3.1.86, 4.2.1.58
   D-3-Hydroxydodecanoyl-[acp] <-> (2E)-Dodecenoyl-[acp] + H2O  (cytosol)
   Genes: fnc:HMPREF0946_00124

33. Trans Dodec-2-Enoyl-[Acp] Reductase, EC 1.3.1.9, 2.3.1.86
   NAD + Dodecanoyl-ACP <-> NADH + 2 H+ + (2E)-Dodecenoyl-[acp]  (cytosol)
   Genes: fnc:HMPREF0946_01510

34. Fatty-Acid Synthase, EC 2.3.1.85, 2.3.1.86, 4.2.1.59
   HMA <-> (2E)-Tetradecenoyl-[acp] + H2O  (cytosol)
   Genes: fnc:HMPREF0946_00124

35. C-acyltransferase(decarboxylating, oxoacyl- and enoyl-reducing), EC 1.3.1.9, 2.3.1.86
   NAD + Myristoyl-ACP <-> NADH + 2 H+ + (2E)-Tetradecenoyl-[acp]  (cytosol)
   Genes: fnc:HMPREF0946_01510

36. Fatty-Acid Synthase, EC 2.3.1.85, 2.3.1.86, 4.2.1.61
   2 H+ + R-3-hydroxypalmitoyl-acyl-carrierprotein- <-> (2E)-Hexadecenoyl-[acp] + H2O  (cytosol)
   Genes: fnc:HMPREF0946_00124

37. 2enoyl-acp reductase (c16:0), EC 1.3.1.9, 2.3.1.86
   NAD + hexadecanoyl-acp <-> NADH + H+ + (2E)-Hexadecenoyl-[acp]  (cytosol)
   Genes: fnc:HMPREF0946_01510

Genes: fnt:HMPREF0405_00670, eyy:EGYY_03190, bgm:CAL15_20670, fnc:HMPREF0946_00336, fnt:HMPREF0405_01425, fnt:HMPREF0405_01872, fnt:HMPREF0405_01871, fnc:HMPREF0946_00047, asac:ATHSA_1478, dwd:DSCW_59070, fnt:HMPREF0405_01427, fnc:HMPREF0946_00124, fnc:HMPREF0946_01510

Subsystem: Fatty acid biosynthesis